One subsystem of SRR9220374.asm1 (Gibbons-Lab/2021_microbiome_course_data), a genome-scale metabolic model of an organism or community that the file does not name: 286 reactions and 13 genes (part 2 of 2).
The model file names no subsystems; reactions are grouped by the subsystem or pathway that their identifiers have in BiGG, VMH, KEGG or MetaCyc, so a group may be only a fragment of its pathway.

142. Glyceraldehyde transport via diffusion (extracellular to periplasm)
   D-Glyceraldehyde [extracellular space] ⇌ D-Glyceraldehyde [periplasm]
   Genes: k141_40_10 or k141_42_18 or k141_51_592 or k141_80_224 or k141_94_77

143. Glycine betaine transport via diffusion (extracellular to periplasm)
   Glycine betaine [extracellular space] ⇌ Glycine betaine [periplasm]
   Genes: k141_40_10 or k141_42_18 or k141_51_592 or k141_80_224 or k141_94_77

144. Glycerol-2-phosphate transport via diffusion (extracellular to periplasm)
   Glycerol 2-phosphate [extracellular space] ⇌ Glycerol 2-phosphate [periplasm]
   Genes: k141_40_10 or k141_42_18 or k141_51_592 or k141_80_224 or k141_94_77

145. Glycerol-3-phosphate transport via diffusion (extracellular to periplasm)
   Glycerol 3-phosphate [extracellular space] ⇌ Glycerol 3-phosphate [periplasm]
   Genes: k141_40_10 or k141_42_18 or k141_51_592 or k141_80_224 or k141_94_77

146. D-glycerate transport via diffusion (extracellular to periplasm)
   (R)-Glycerate [extracellular space] ⇌ (R)-Glycerate [periplasm]
   Genes: k141_40_10 or k141_42_18 or k141_51_592 or k141_80_224 or k141_94_77

147. Glycolate transport via diffusion (extracellular to periplasm)
   Glycolate [extracellular space] ⇌ Glycolate [periplasm]
   Genes: k141_40_10 or k141_42_18 or k141_51_592 or k141_80_224 or k141_94_77

148. Glycerol transport via diffusion (extracellular to periplasm)
   Glycerol [extracellular space] ⇌ Glycerol [periplasm]
   Genes: k141_40_10 or k141_42_18 or k141_51_592 or k141_80_224 or k141_94_77

149. Glycine transport via diffusion (extracellular to periplasm)
   Glycine [extracellular space] ⇌ Glycine [periplasm]
   Genes: k141_40_10 or k141_42_18 or k141_51_592 or k141_80_224 or k141_94_77

150. GMP transport via diffusion (extracellular to periplasm)
   GMP [extracellular space] ⇌ GMP [periplasm]
   Genes: k141_40_10 or k141_42_18 or k141_51_592 or k141_80_224 or k141_94_77

151. Guanosine transport via diffusion (extracellular to periplasm)
   Guanosine [extracellular space] ⇌ Guanosine [periplasm]
   Genes: k141_40_10 or k141_42_18 or k141_51_592 or k141_80_224 or k141_94_77

152. Glutathione transport via diffusion (extracellular to periplasm)
   Reduced glutathione [extracellular space] ⇌ Reduced glutathione [periplasm]
   Genes: k141_40_10 or k141_42_18 or k141_51_592 or k141_80_224 or k141_94_77

153. GTP transport via diffusion (extracellular to periplasm)
   GTP [extracellular space] ⇌ GTP [periplasm]
   Genes: k141_40_10 or k141_42_18 or k141_51_592 or k141_80_224 or k141_94_77

154. Hydrogen peroxide transport via diffusion (external)
   Hydrogen peroxide [extracellular space] ⇌ Hydrogen peroxide [periplasm]
   Genes: k141_40_10 or k141_42_18 or k141_51_592 or k141_80_224 or k141_94_77 (can also be spontaneous)

155. H2O transport via diffusion (extracellular to periplasm)
   H2O [extracellular space] ⇌ H2O [periplasm]
   Genes: k141_40_10 or k141_42_18 or k141_51_564 or k141_51_592 or k141_51_70 or k141_80_224 or k141_94_77 (can also be spontaneous)

156. H2s transport via diffusion (extracellular to periplasm)
   Hydrogen sulfide [extracellular space] ⇌ Hydrogen sulfide [periplasm]
   Genes: k141_40_10 or k141_42_18 or k141_51_592 or k141_80_224 or k141_94_77

157. Hydrogen transport via diffusion (extracellular to periplasm)
   Hydrogen [extracellular space] ⇌ Hydrogen [periplasm]
   Genes: k141_40_10 or k141_42_18 or k141_51_592 or k141_80_224 or k141_94_77 or (k141_48_73 and k141_51_85)

158. 3-hydroxycinnamic acid transport via diffusion (extracellular to periplasm)
   3-hydroxycinnamic acid [extracellular space] ⇌ 3-hydroxycinnamic acid [periplasm]
   Genes: k141_40_10 or k141_42_18 or k141_51_592 or k141_80_224 or k141_94_77

159. Mercury (Hg+2) transport via diffusion (extracellular to periplasm)
   Mercury charged 2 [extracellular space] ⇌ Mercury charged 2 [periplasm]
   Genes: k141_40_10 or k141_42_18 or k141_51_592 or k141_80_224 or k141_94_77

160. L-histidine transport via diffusion (extracellular to periplasm)
   L-Histidine [extracellular space] ⇌ L-Histidine [periplasm]
   Genes: k141_40_10 or k141_42_18 or k141_51_592 or k141_80_224 or k141_94_77

161. L-homoserine transport via diffusion (extracellular to periplasm)
   L-Homoserine [extracellular space] ⇌ L-Homoserine [periplasm]
   Genes: k141_40_10 or k141_42_18 or k141_51_592 or k141_80_224 or k141_94_77

162. 3-(3-hydroxyphenyl)propionate transport via diffusion (extracellular to periplasm)
   3-(3-hydroxy-phenyl)propionate [extracellular space] ⇌ 3-(3-hydroxy-phenyl)propionate [periplasm]
   Genes: k141_40_10 or k141_42_18 or k141_51_592 or k141_80_224 or k141_94_77

163. Hexanoate transport via diffusion (extracellular to periplasm)
   Hexanoate (n-C6:0) [extracellular space] ⇌ Hexanoate (n-C6:0) [periplasm]
   Genes: k141_40_10 or k141_42_18 or k141_51_592 or k141_80_224 or k141_94_77

164. Hypoxanthine transport via diffusion (extracellular to periplasm)
   Hypoxanthine [extracellular space] ⇌ Hypoxanthine [periplasm]
   Genes: k141_40_10 or k141_42_18 or k141_51_592 or k141_80_224 or k141_94_77

165. Proton transport via diffusion (extracellular to periplasm)
   H+ [extracellular space] ⇌ H+ [periplasm]
   Genes: k141_40_10 or k141_42_18 or k141_51_592 or k141_80_224 or k141_94_77

166. Citrate transport via diffusion extracellular to periplasm
   Isocitrate [extracellular space] ⇌ Isocitrate [periplasm]
   Genes: k141_40_10 or k141_42_18 or k141_51_592 or k141_80_224

167. L-idonate transport via diffusion (extracellular to periplasm)
   L-Idonate [extracellular space] ⇌ L-Idonate [periplasm]
   Genes: k141_40_10 or k141_42_18 or k141_51_592 or k141_80_224 or k141_94_77

168. L-isoleucine transport via diffusion (extracellular to periplasm)
   L-Isoleucine [extracellular space] ⇌ L-Isoleucine [periplasm]
   Genes: k141_40_10 or k141_42_18 or k141_51_592 or k141_80_224 or k141_94_77

169. IMP transport via diffusion (extracellular to periplasm)
   IMP [extracellular space] ⇌ IMP [periplasm]
   Genes: k141_40_10 or k141_42_18 or k141_51_592 or k141_80_224 or k141_94_77

170. Indole transport via diffusion (extracellular to periplasm)
   Indole [extracellular space] ⇌ Indole [periplasm]
   Genes: k141_40_10 or k141_42_18 or k141_51_592 or k141_80_224 or k141_94_77

171. Inositol transport via diffusion (extracellular to periplasm)
   Myo-Inositol [extracellular space] ⇌ Myo-Inositol [periplasm]
   Genes: k141_40_10 or k141_42_18 or k141_51_592 or k141_80_224 or k141_94_77

172. Isethionate transport via diffusion (extracellular to periplasm)
   Isethionic acid [extracellular space] ⇌ Isethionic acid [periplasm]
   Genes: k141_40_10 or k141_42_18 or k141_51_592 or k141_80_224 or k141_94_77

173. Potassium transport via diffusion (extracellular to periplasm)
   Potassium [extracellular space] ⇌ Potassium [periplasm]
   Genes: k141_40_10 or k141_42_18 or k141_51_592 or k141_80_224 or k141_94_77

174. L-alanyl-D-glutamate transport via diffusion (extracellular to periplasm)
   L-alanine-D-glutamate [extracellular space] ⇌ L-alanine-D-glutamate [periplasm]
   Genes: k141_40_10 or k141_42_18 or k141_51_592 or k141_80_224

175. L-alanyl-L-glutamate transport via diffusion (extracellular to periplasm)
   L-alanine-L-glutamate [extracellular space] ⇌ L-alanine-L-glutamate [periplasm]
   Genes: k141_40_10 or k141_42_18 or k141_51_592 or k141_80_224

176. Lactose transport via diffusion (extracellular to periplasm)
   Lactose [extracellular space] ⇌ Lactose [periplasm]
   Genes: k141_40_10 or k141_42_18 or k141_51_592 or k141_80_224 or k141_94_77

177. L-leucine transport via diffusion (extracellular to periplasm)
   L-Leucine [extracellular space] ⇌ L-Leucine [periplasm]
   Genes: k141_40_10 or k141_42_18 or k141_51_592 or k141_80_224 or k141_94_77

178. Lipoate transport via diffusion (extracellular to periplasm)
   Lipoate [extracellular space] ⇌ Lipoate [periplasm]
   Genes: k141_40_10 or k141_42_18 or k141_51_592 or k141_80_224

179. L-lysine transport via diffusion (extracellular to periplasm)
   L-Lysine [extracellular space] ⇌ L-Lysine [periplasm]
   Genes: k141_40_10 or k141_42_18 or k141_51_592 or k141_80_224 or k141_94_77

180. L-Lyxose transport via diffusion (extracellular to periplasm)
   L-Lyxose [extracellular space] ⇌ L-Lyxose [periplasm]
   Genes: k141_40_10 or k141_42_18 or k141_51_592 or k141_80_224 or k141_94_77

181. L-lactate transport via diffusion (extracellular to periplasm)
   L-Lactate [extracellular space] ⇌ L-Lactate [periplasm]
   Genes: k141_40_10 or k141_42_18 or k141_51_592 or k141_80_224 or k141_94_77

182. D-Malate transport via diffusion (extracellular to periplasm)
   D-Malate [extracellular space] ⇌ D-Malate [periplasm]
   Genes: k141_40_10 or k141_42_18 or k141_51_592 or k141_80_224 or k141_94_77

183. Malate transport via diffusion (extracellular to periplasm)
   L-Malate [extracellular space] ⇌ L-Malate [periplasm]
   Genes: k141_40_10 or k141_42_18 or k141_51_592 or k141_80_224 or k141_94_77

184. Mannose 6-phosphate transport via diffusion (extracellular to periplasm)
   D-Mannose 6-phosphate [extracellular space] ⇌ D-Mannose 6-phosphate [periplasm]
   Genes: k141_40_10 or k141_42_18 or k141_51_592 or k141_80_224 or k141_94_77

185. 2-O-alpha-mannosyl-D-glycerate transport via diffusion (extracellular to periplasm)
   2(alpha-D-Mannosyl)-D-glycerate [extracellular space] ⇌ 2(alpha-D-Mannosyl)-D-glycerate [periplasm]
   Genes: k141_40_10 or k141_42_18 or k141_51_592 or k141_80_224 or k141_94_77

186. D-mannose transport via diffusion (extracellular to periplasm)
   D-Mannose [extracellular space] ⇌ D-Mannose [periplasm]
   Genes: k141_40_10 or k141_42_18 or k141_51_592 or k141_80_224 or k141_94_77

187. Melibiose transport via diffusion (extracellular to periplasm)
   Melibiose [extracellular space] ⇌ Melibiose [periplasm]
   Genes: k141_40_10 or k141_42_18 or k141_51_592 or k141_80_224 or k141_94_77

188. Methanol transport via diffusion (extracellular to periplasm)
   Methanol [extracellular space] ⇌ Methanol [periplasm]
   Genes: k141_40_10 or k141_42_18 or k141_51_592 or k141_80_224 (can also be spontaneous)

189. D-methionine transport via diffusion (extracellular to periplasm)
   D-Methionine [extracellular space] ⇌ D-Methionine [periplasm]
   Genes: k141_40_10 or k141_42_18 or k141_51_592 or k141_80_224 or k141_94_77

190. L-methionine S-oxide diffusion (extracellular)
   L-Methionine Sulfoxide [extracellular space] ⇌ L-Methionine Sulfoxide [periplasm]
   Genes: k141_40_10 or k141_42_18 or k141_51_592 or k141_80_224 or k141_94_77

191. L-methionine R-oxide diffusion (extracellular)
   L-methionine-R-sulfoxide [extracellular space] ⇌ L-methionine-R-sulfoxide [periplasm]
   Genes: k141_40_10 or k141_42_18 or k141_51_592 or k141_80_224 or k141_94_77

192. L-methionine transport via diffusion (extracellular to periplasm)
   L-Methionine [extracellular space] ⇌ L-Methionine [periplasm]
   Genes: k141_40_10 or k141_42_18 or k141_51_592 or k141_80_224 or k141_94_77

193. Magnesium (Mg+2) transport via diffusion (extracellular to periplasm)
   Magnesium [extracellular space] ⇌ Magnesium [periplasm]
   Genes: k141_40_10 or k141_42_18 or k141_51_592 or k141_80_224 or k141_94_77

194. S-methyl-L-methionine transport via diffusion (extracellular to periplasm)
   S-Methyl-L-methionine [extracellular space] ⇌ S-Methyl-L-methionine [periplasm]
   Genes: k141_40_10 or k141_42_18 or k141_51_592 or k141_80_224 or k141_94_77

195. Mannitol transport via diffusion (extracellular to periplasm)
   D-Mannitol [extracellular space] ⇌ D-Mannitol [periplasm]
   Genes: k141_40_10 or k141_42_18 or k141_51_592 or k141_80_224 or k141_94_77

196. Manganese (Mn+2) transport via diffusion (extracellular to periplasm)
   Manganese [extracellular space] ⇌ Manganese [periplasm]
   Genes: k141_40_10 or k141_42_18 or k141_51_592 or k141_80_224 or k141_94_77

197. Molybdate transport via diffusion (extracellular to periplasm)
   Molybdate [extracellular space] ⇌ Molybdate [periplasm]
   Genes: k141_40_10 or k141_42_18 or k141_51_592 or k141_80_224 or k141_94_77

198. Methanesulfonate transport via diffusion (extracellular to periplasm)
   Methanesulfonate [extracellular space] ⇌ Methanesulfonate [periplasm]
   Genes: k141_40_10 or k141_42_18 or k141_51_592 or k141_80_224 or k141_94_77

199. Nitrious oxide transport via diffusion (extracellular to periplasm)
   Nitrous oxide [extracellular space] ⇌ Nitrous oxide [periplasm]
   Genes: k141_40_10 or k141_42_18 or k141_51_592 or k141_80_224 or k141_94_77

200. Nicotinic acid transport via diffusion (extracellular to periplasm)
   Nicotinate [extracellular space] ⇌ Nicotinate [periplasm]
   Genes: k141_40_10 or k141_42_18 or k141_51_592 or k141_80_224 or k141_94_77

201. Sodium transport via diffusion (extracellular to periplasm)
   Sodium [extracellular space] ⇌ Sodium [periplasm]
   Genes: k141_40_10 or k141_42_18 or k141_51_592 or k141_80_224 or k141_94_77

202. Ammonia transport via diffusion (extracellular to periplasm)
   Ammonium [extracellular space] ⇌ Ammonium [periplasm]
   Genes: k141_40_10 or k141_42_18 or k141_51_592 or k141_80_224 or k141_94_77 (can also be spontaneous)

203. Nickel transport via diffusion (extracellular to periplasm)
   Nickel [extracellular space] ⇌ Nickel [periplasm]
   Genes: k141_40_10 or k141_42_18 or k141_51_592 or k141_80_224 or k141_94_77

204. NMN transport via diffusion (extracellular to periplasm)
   NMN [extracellular space] ⇌ NMN [periplasm]
   Genes: k141_40_10 or k141_42_18 or k141_51_592 or k141_80_224 or k141_94_77

205. Nitrite transport via diffusion (extracellular to periplasm)
   Nitrite [extracellular space] ⇌ Nitrite [periplasm]
   Genes: k141_40_10 or k141_42_18 or k141_51_592 or k141_80_224 or k141_94_77

206. Nitrate transport via diffusion (extracellular to periplasm)
   Nitrate [extracellular space] ⇌ Nitrate [periplasm]
   Genes: k141_40_10 or k141_42_18 or k141_51_592 or k141_80_224 or k141_94_77

207. Nitric oxide transport via diffusion (extracellular to periplasm)
   Nitric oxide [extracellular space] ⇌ Nitric oxide [periplasm]
   Genes: k141_40_10 or k141_42_18 or k141_51_592 or k141_80_224 or k141_94_77

208. Superoxide anion transport via diffusion (extracellular to periplasm)
   Superoxide anion [extracellular space] ⇌ Superoxide anion [periplasm]
   Genes: k141_40_10 or k141_42_18 or k141_51_592 or k141_80_224 or k141_94_77

209. Oxygen transport via diffusion (extracellular to periplasm)
   O2 [extracellular space] ⇌ O2 [periplasm]
   Genes: k141_40_10 or k141_42_18 or k141_51_592 or k141_80_224 or k141_94_77 (can also be spontaneous)

210. Oxaloacetate transport via diffusion extracellular to periplasm, EC 5.3.2.2
   Oxaloacetate [extracellular space] ⇌ Oxaloacetate [periplasm]
   Genes: k141_40_10 or k141_42_18 or k141_51_592 or k141_80_224

211. Octanoate transport via diffusion (extracellular to periplasm)
   Octanoate (n-C8:0) [extracellular space] ⇌ Octanoate (n-C8:0) [periplasm]
   Genes: k141_40_10 or k141_42_18 or k141_51_592 or k141_80_224 or k141_94_77

212. Ornithine transport via diffusion (extracellular to periplasm)
   Ornithine [extracellular space] ⇌ Ornithine [periplasm]
   Genes: k141_40_10 or k141_42_18 or k141_51_592 or k141_80_224 or k141_94_77

213. Orotate transport via diffusion (extracellular to periplasm)
   Orotate [extracellular space] ⇌ Orotate [periplasm]
   Genes: k141_40_10 or k141_42_18 or k141_51_592 or k141_80_224 or k141_94_77

214. Phenethylacetaldehyde transport via diffusion (extracellular to periplasm)
   Phenylacetaldehyde [extracellular space] ⇌ Phenylacetaldehyde [periplasm]
   Genes: k141_40_10 or k141_42_18 or k141_51_592 or k141_80_224 or k141_94_77

215. Phenethylamine transport via diffusion (extracellular to periplasm)
   Phenethylamine [extracellular space] ⇌ Phenethylamine [periplasm]
   Genes: k141_40_10 or k141_42_18 or k141_51_592 or k141_80_224 or k141_94_77

216. Phosphoenolpyruvate transport via diffusion extracellular to periplasm
   Phosphoenolpyruvate [extracellular space] ⇌ Phosphoenolpyruvate [periplasm]
   Genes: k141_40_10 or k141_42_18 or k141_51_592 or k141_80_224

217. L-phenylalanine transport via diffusion (extracellular to periplasm)
   L-Phenylalanine [extracellular space] ⇌ L-Phenylalanine [periplasm]
   Genes: k141_40_10 or k141_42_18 or k141_51_592 or k141_80_224 or k141_94_77

218. Phosphate transport via diffusion (extracellular to periplasm)
   Phosphate [extracellular space] ⇌ Phosphate [periplasm]
   Genes: k141_40_10 or k141_42_18 or k141_51_592 or k141_80_224 or k141_94_77

219. Pantothenate transport via diffusion (extracellular to periplasm)
   (R)-Pantothenate [extracellular space] ⇌ (R)-Pantothenate [periplasm]
   Genes: k141_40_10 or k141_42_18 or k141_51_592 or k141_80_224 or k141_94_77

220. Propanal transport via diffusion (extracellular to periplasm)
   Propanal [extracellular space] ⇌ Propanal [periplasm]
   Genes: k141_40_10 or k141_42_18 or k141_51_592 or k141_80_224 or k141_94_77

221. Propionate transport via diffusion
   Propionate (n-C3:0) [extracellular space] ⇌ Propionate (n-C3:0) [periplasm]
   Genes: k141_40_10 or k141_42_18 or k141_51_592 or k141_80_224 or k141_94_77

222. 3-phenylpropionate transport via diffusion (extracellular to periplasm)
   Phenylpropanoate [extracellular space] ⇌ Phenylpropanoate [periplasm]
   Genes: k141_40_10 or k141_42_18 or k141_51_592 or k141_80_224 or k141_94_77

223. Phosphonate transport via diffusion (extracellular to periplasm)
   Phosphonate [extracellular space] ⇌ Phosphonate [periplasm]
   Genes: k141_40_10 or k141_42_18 or k141_51_592 or k141_80_224 or k141_94_77

224. L-Prolinylglycine transport via diffusion (extracellular to periplasm)
   L-Prolinylglycine [extracellular space] ⇌ L-Prolinylglycine [periplasm]
   Genes: k141_40_10 or k141_42_18 or k141_51_592 or k141_80_224 or k141_94_77

225. L-proline transport via diffusion (extracellular to periplasm)
   L-Proline [extracellular space] ⇌ L-Proline [periplasm]
   Genes: k141_40_10 or k141_42_18 or k141_51_592 or k141_80_224 or k141_94_77

226. Phospho-L-serine transport via diffusion (extracellular to periplasm)
   O-Phospho-L-serine [extracellular space] ⇌ O-Phospho-L-serine [periplasm]
   Genes: k141_40_10 or k141_42_18 or k141_51_592 or k141_80_224 or k141_94_77

227. Pseudouridine transport via diffusion (extracellular to periplasm)
   Pseudouridine [extracellular space] ⇌ Pseudouridine [periplasm]
   Genes: k141_40_10 or k141_42_18 or k141_51_592 or k141_80_224

228. Putrescine transport via diffusion (extracellular to periplasm)
   Putrescine [extracellular space] ⇌ Putrescine [periplasm]
   Genes: k141_40_10 or k141_42_18 or k141_51_592 or k141_80_224 or k141_94_77

229. Pyridoxamine transport via diffusion (extracellular)
   Pyridoxamine [extracellular space] ⇌ Pyridoxamine [periplasm]
   Genes: k141_40_10 or k141_42_18 or k141_51_592 or k141_80_224

230. Pyridoxine transport via diffusion (extracellular)
   Pyridoxine [extracellular space] ⇌ Pyridoxine [periplasm]
   Genes: k141_40_10 or k141_42_18 or k141_51_592 or k141_80_224

231. Pyridoxal transport via diffusion (extracellular)
   Pyridoxal [extracellular space] ⇌ Pyridoxal [periplasm]
   Genes: k141_40_10 or k141_42_18 or k141_51_592 or k141_80_224

232. Pyruvate transport via diffusion (extracellular to periplasm)
   Pyruvate [extracellular space] ⇌ Pyruvate [periplasm]
   Genes: k141_40_10 or k141_42_18 or k141_51_592 or k141_80_224 or k141_94_77

233. Quinate transport via diffusion (extracellular to periplasm)
   Quinate [extracellular space] ⇌ Quinate [periplasm]
   Genes: k141_40_10 or k141_42_18 or k141_51_592 or k141_80_224

234. Ribose 5-phosphate transport via diffusion (extracellular to periplasm)
   Alpha-D-Ribose 5-phosphate [extracellular space] ⇌ Alpha-D-Ribose 5-phosphate [periplasm]
   Genes: k141_40_10 or k141_42_18 or k141_51_592 or k141_80_224 or k141_94_77

235. Raffinose transport transport via diffusion extracellular to periplasm
   Raffinose [extracellular space] ⇌ Raffinose [periplasm]
   Genes: k141_40_10 or k141_42_18 or k141_51_592 or k141_80_224

236. Ribose transport via diffusion (extracellular to periplasm)
   D-Ribose [extracellular space] ⇌ D-Ribose [periplasm]
   Genes: k141_40_10 or k141_42_18 or k141_51_592 or k141_80_224 or k141_94_77

237. L-rhamnose transport via diffusion (extracellular to periplasm)
   L-Rhamnose [extracellular space] ⇌ L-Rhamnose [periplasm]
   Genes: k141_40_10 or k141_42_18 or k141_51_592 or k141_80_224 or k141_94_77

238. Salmochelin SX via diffusion extracellular to periplasm
   Salmochelin-SX [extracellular space] ⇌ Salmochelin-SX [periplasm]
   Genes: k141_40_10 or k141_42_18 or k141_51_592 or k141_80_224

239. D-sorbitol transport via diffusion (extracellular to periplasm)
   D-Sorbitol [extracellular space] ⇌ D-Sorbitol [periplasm]
   Genes: k141_40_10 or k141_42_18 or k141_51_592 or k141_80_224 or k141_94_77

240. Selenate transport via diffusion (extracellular to periplasm)
   Selenate [extracellular space] ⇌ Selenate [periplasm]
   Genes: k141_40_10 or k141_42_18 or k141_51_592 or k141_80_224

241. L-serine transport via diffusion (extracellular to periplasm)
   L-Serine [extracellular space] ⇌ L-Serine [periplasm]
   Genes: k141_40_10 or k141_42_18 or k141_51_592 or k141_80_224 or k141_94_77

242. Shikimate transport via diffusion (extracellular to periplasm)
   Shikimate [extracellular space] ⇌ Shikimate [periplasm]
   Genes: k141_40_10 or k141_42_18 or k141_51_592 or k141_80_224 or k141_94_77

243. Selenite transport via diffusion (extracellular to periplasm)
   Selenite [extracellular space] ⇌ Selenite [periplasm]
   Genes: k141_40_10 or k141_42_18 or k141_51_592 or k141_80_224

244. Sulfite transport via diffusion (extracellular to periplasm)
   Sulfite [extracellular space] ⇌ Sulfite [periplasm]
   Genes: k141_40_10 or k141_42_18 or k141_51_592 or k141_80_224 or k141_94_77

245. Sulfate transport via diffusion (extracellular to periplasm)
   Sulfate [extracellular space] ⇌ Sulfate [periplasm]
   Genes: k141_40_10 or k141_42_18 or k141_51_592 or k141_80_224 or k141_94_77

246. Spermidine transport via diffusion (extracellular to periplasm)
   Spermidine [extracellular space] ⇌ Spermidine [periplasm]
   Genes: k141_40_10 or k141_42_18 or k141_51_592 or k141_80_224 or k141_94_77

247. Succinate transport via diffusion (extracellular to periplasm)
   Succinate [extracellular space] ⇌ Succinate [periplasm]
   Genes: k141_40_10 or k141_42_18 or k141_51_592 or k141_80_224 or k141_94_77

248. Sucrose transport transport via diffusion (extracellular to periplasm)
   Sucrose [extracellular space] ⇌ Sucrose [periplasm]
   Genes: k141_16_139 or k141_40_10 or k141_42_18 or k141_51_592 or k141_80_224

249. Sucrose transport via permease
   Sucrose [periplasm] → Sucrose [cytosol]
   Genes: k141_80_149

250. Sulfoaceate transport via diffusion (extracellular to periplasm)
   Sulfoacetate [extracellular space] ⇌ Sulfoacetate [periplasm]
   Genes: k141_40_10 or k141_42_18 or k141_51_592 or k141_80_224 or k141_94_77

251. D Tagatose transport via diffusion extracellular to periplasm
   D-Tagatose [extracellular space] ⇌ D-Tagatose [periplasm]
   Genes: k141_40_10 or k141_42_18 or k141_51_592 or k141_80_224

252. D-tartrate transport via diffusion (extracellular to periplasm)
   D-tartrate [extracellular space] ⇌ D-tartrate [periplasm]
   Genes: k141_40_10 or k141_42_18 or k141_51_592 or k141_80_224

253. Tartrate transport via diffusion (extracellular to periplasm)
   L-tartrate [extracellular space] ⇌ L-tartrate [periplasm]
   Genes: k141_40_10 or k141_42_18 or k141_51_592 or k141_80_224 or k141_94_77

254. Taurine transport via diffusion (extracellular to periplasm)
   Taurine [extracellular space] ⇌ Taurine [periplasm]
   Genes: k141_40_10 or k141_42_18 or k141_51_592 or k141_80_224 or k141_94_77

255. Thiocyanate transport via diffusion (extracellular to periplasm)
   Thiocyanate [extracellular space] ⇌ Thiocyanate [periplasm]
   Genes: k141_40_10 or k141_42_18 or k141_51_592 or k141_80_224 or k141_94_77

256. Tetrathionate transport via diffusion extracellular to periplasm
   Tetrathionate [extracellular space] ⇌ Tetrathionate [periplasm]
   Genes: k141_40_10 or k141_42_18 or k141_51_592 or k141_80_224

257. Thymidine transport via diffusion (extracellular to periplasm)
   Thymidine [extracellular space] ⇌ Thymidine [periplasm]
   Genes: k141_40_10 or k141_42_18 or k141_51_592 or k141_80_224 or k141_94_77

258. Thiamine transport via diffusion (extracellular to periplasm)
   Thiamin [extracellular space] ⇌ Thiamin [periplasm]
   Genes: k141_40_10 or k141_42_18 or k141_51_592 or k141_80_224 or k141_94_77

259. Phospho-L-threonine transport via diffusion (extracellular to periplasm)
   L-Threonine O-3-phosphate [extracellular space] ⇌ L-Threonine O-3-phosphate [periplasm]
   Genes: k141_40_10 or k141_42_18 or k141_51_592 or k141_80_224 or k141_94_77

260. L-threonine transport via diffusion (extracellular to periplasm)
   L-Threonine [extracellular space] ⇌ L-Threonine [periplasm]
   Genes: k141_40_10 or k141_42_18 or k141_51_592 or k141_80_224 or k141_94_77

261. Thymine transport via diffusion (extracellular to periplasm)
   Thymine [extracellular space] ⇌ Thymine [periplasm]
   Genes: k141_40_10 or k141_42_18 or k141_51_592 or k141_80_224 or k141_94_77

262. Trimethylamine N-oxide transport via diffusion (extracellular to periplasm)
   Trimethylamine N-oxide [extracellular space] ⇌ Trimethylamine N-oxide [periplasm]
   Genes: k141_40_10 or k141_42_18 or k141_51_592 or k141_80_224 or k141_94_77

263. Trimethylamine transport via diffusion (extracellular to periplasm)
   Trimethylamine [extracellular space] ⇌ Trimethylamine [periplasm]
   Genes: k141_40_10 or k141_42_18 or k141_51_592 or k141_80_224 or k141_94_77

264. Trehalose transport via diffusion (extracellular to periplasm)
   Trehalose [extracellular space] ⇌ Trehalose [periplasm]
   Genes: k141_40_10 or k141_42_18 or k141_51_592 or k141_80_224 or k141_94_77

265. L-tryptophan transport via diffusion (extracellular to periplasm)
   L-Tryptophan [extracellular space] ⇌ L-Tryptophan [periplasm]
   Genes: k141_40_10 or k141_42_18 or k141_51_592 or k141_80_224 or k141_94_77

266. Thiosulfate transport via diffusion (extracellular to periplasm)
   Thiosulfate [extracellular space] ⇌ Thiosulfate [periplasm]
   Genes: k141_40_10 or k141_42_18 or k141_51_592 or k141_80_224 or k141_94_77

267. Tetracycline transport via diffusion (extracellular to periplasm)
   Tetracycline [extracellular space] ⇌ Tetracycline [periplasm]
   Genes: k141_40_10 or k141_42_18 or k141_51_592 or k141_80_224

268. Tyramine transport via diffusion (extracellular to periplasm)
   Tyramine [extracellular space] ⇌ Tyramine [periplasm]
   Genes: k141_40_10 or k141_42_18 or k141_51_592 or k141_80_224 or k141_94_77

269. Phopho-L-tyrosine transport via diffusion (extracellular to periplasm)
   Phosphotyrosine [extracellular space] ⇌ Phosphotyrosine [periplasm]
   Genes: k141_40_10 or k141_42_18 or k141_51_592 or k141_80_224 or k141_94_77

270. L-tyrosine transport via diffusion (extracellular to periplasm)
   L-Tyrosine [extracellular space] ⇌ L-Tyrosine [periplasm]
   Genes: k141_40_10 or k141_42_18 or k141_51_592 or k141_80_224 or k141_94_77

271. UDP-N-acetyl-D-glucosamine transport via diffusion (extracellular to periplasm)
   UDP-N-acetyl-D-glucosamine [extracellular space] ⇌ UDP-N-acetyl-D-glucosamine [periplasm]
   Genes: k141_40_10 or k141_42_18 or k141_51_592 or k141_80_224 or k141_94_77

272. UDP-N-acetyl-D-galactosamine transport via diffusion (extracellular to periplasm)
   UDP-N-acetyl-D-galactosamine [extracellular space] ⇌ UDP-N-acetyl-D-galactosamine [periplasm]
   Genes: k141_40_10 or k141_42_18 or k141_51_592 or k141_80_224 or k141_94_77

273. UDPgalactose transport via diffusion (extracellular to periplasm)
   UDPgalactose [extracellular space] ⇌ UDPgalactose [periplasm]
   Genes: k141_40_10 or k141_42_18 or k141_51_592 or k141_80_224 or k141_94_77

274. UDP-D-glucuronate transport via diffusion (extracellular to periplasm)
   UDP-D-glucuronate [extracellular space] ⇌ UDP-D-glucuronate [periplasm]
   Genes: k141_40_10 or k141_42_18 or k141_51_592 or k141_80_224 or k141_94_77

275. UDPglucose transport via diffusion (extracellular to periplasm)
   UDPglucose [extracellular space] ⇌ UDPglucose [periplasm]
   Genes: k141_40_10 or k141_42_18 or k141_51_592 or k141_80_224 or k141_94_77

276. UMP transport via diffusion (extracellular to periplasm)
   UMP [extracellular space] ⇌ UMP [periplasm]
   Genes: k141_40_10 or k141_42_18 or k141_51_592 or k141_80_224 or k141_94_77

277. Uric acid transport
   Urate [extracellular space] ⇌ Urate [periplasm]
   Genes: k141_40_10 or k141_42_18 or k141_51_592 or k141_80_224

278. Uracil transport via diffusion (extracellular to periplasm)
   Uracil [extracellular space] ⇌ Uracil [periplasm]
   Genes: k141_40_10 or k141_42_18 or k141_51_592 or k141_80_224 or k141_94_77

279. Urea transport via diffusion (extracellular to periplasm)
   Urea [extracellular space] ⇌ Urea [periplasm]
   Genes: k141_40_10 or k141_42_18 or k141_51_592 or k141_80_224 or k141_94_77

280. L-valine transport via diffusion (extracellular to periplasm)
   L-Valine [extracellular space] ⇌ L-Valine [periplasm]
   Genes: k141_40_10 or k141_42_18 or k141_51_592 or k141_80_224 or k141_94_77

281. Xanthine transport via diffusion (extracellular to periplasm)
   Xanthine [extracellular space] ⇌ Xanthine [periplasm]
   Genes: k141_40_10 or k141_42_18 or k141_51_592 or k141_80_224 or k141_94_77

282. XMP transport via diffusion (extracellular to periplasm)
   Xanthosine 5'-phosphate [extracellular space] ⇌ Xanthosine 5'-phosphate [periplasm]
   Genes: k141_40_10 or k141_42_18 or k141_51_592 or k141_80_224 or k141_94_77

283. Xanthosine transport via diffusion (extracellular to periplasm)
   Xanthosine [extracellular space] ⇌ Xanthosine [periplasm]
   Genes: k141_40_10 or k141_42_18 or k141_51_592 or k141_80_224 or k141_94_77

284. L-xylulose transport via diffusion (extracellular to periplasm)
   L-Xylulose [extracellular space] ⇌ L-Xylulose [periplasm]
   Genes: k141_40_10 or k141_42_18 or k141_51_592 or k141_80_224 or k141_94_77

285. D-xylose transport via diffusion (extracellular to periplasm)
   D-Xylose [extracellular space] ⇌ D-Xylose [periplasm]
   Genes: k141_40_10 or k141_42_18 or k141_51_592 or k141_80_224 or k141_94_77

286. Zinc (Zn+2) transport via diffusion (extracellular to periplasm)
   Zinc [extracellular space] ⇌ Zinc [periplasm]
   Genes: k141_40_10 or k141_42_18 or k141_51_592 or k141_80_224 or k141_94_77

Subsystem: Transport, Outer Membrane Porin